AGORA2 Bifidobacterium breve DPC 6330: Nucleotide salvage pathway
Organism: Bifidobacterium breve DPC 6330
4 reactions and 5 genes.

1. Adenine Phosphoribosyltransferase (ADPT), EC 2.4.2.7, 2.4.2.8
   Adenine + 5-Phospho-alpha-D-ribose 1-diphosphate => AMP + Diphosphate  (cytosol)
   Genes: ISE_RS0109080 or WP_019728115.1

2. Guanine Phosphoribosyltransferase (GUAPRT), EC 2.4.2.22, 2.4.2.7, 2.4.2.8
   Guanine + 5-Phospho-alpha-D-ribose 1-diphosphate => GMP + Diphosphate  (cytosol)
   Genes: ISE_RS0110425

3. Hypoxanthine Phosphoribosyltransferase (Hypoxanthine) (HXPRT), EC 2.4.2.8
   Hypoxanthine + 5-Phospho-alpha-D-ribose 1-diphosphate => IMP + Diphosphate  (cytosol)
   Genes: ISE_RS0110425

4. uracil phosphoribosyltransferase (UPPRT), EC 2.4.2.9
   5-Phospho-alpha-D-ribose 1-diphosphate + uracil => Diphosphate + UMP  (cytosol)
   Genes: unknown gene and (WP_015439273.1 or ISE_RS0101340)